One subsystem of Gut microbiome atlas model msp_0229, a genome-scale metabolic model of Prevotella sp. 885 (metagenomic species pangenome msp_0229): 5 reactions.
The model file names no subsystems; reactions are grouped by the subsystem or pathway that their identifiers have in BiGG, VMH, KEGG or MetaCyc, so a group may be only a fragment of its pathway.

- Phosphate + Acetyl-CoA + H+ ⇌ CoA + Acetylphosphate in the cytosol. Acetyl-CoA:orthophosphate acetyltransferase (EC 2.3.1.8), no gene assigned.
- ADP + Acetylphosphate → ATP + Acetate + H+ in the cytosol. ATP:acetate phosphotransferase (EC 2.7.2.1, 2.7.2.15), no gene assigned.
- H2O + NAD + 3-Sulfinoalanine → NADH + H+ + L-Cysteate in the cytosol. rxn01758, no gene assigned.
- H+ + L-Cysteate → CO2 + Taurine in the cytosol. 3-Sulfoalanine carboxy-lyase (EC 4.1.1.15, 4.1.1.29), no gene assigned.
- H+ + 3-Sulfinoalanine → CO2 + Hypotaurine in the cytosol. 3-Sulfino-L-alanine carboxy-lyase (EC 4.1.1.15, 4.1.1.29), no gene assigned.

Subsystem: Taurine and hypotaurine metabolism